One subsystem of AGORA2 Salmonella enterica subsp houtenae str ATCC BAA 1581, a genome-scale metabolic model of Salmonella enterica subsp houtenae str ATCC BAA 1581, version 2.01: 5 reactions and 7 genes.

1. Propanoate:CoA ligase (AMP-forming) irreversible
   ATP + H+ + Propionate -> Propinol adenylate + Diphosphate  (cytosol)
   Genes: SEHO0A_RS26030 or WP_000083885.1

2. Propinol Adenylate:Coa Ligase (AMP-Forming) Ec:6.2.1.17 Ec:6.2.1.1
   Propinol adenylate + CoA <-> AMP + H+ + Propanoyl-CoA  (cytosol)
   Genes: WP_000083885.1 or SEHO0A_RS26030

3. ATP:(R)-Glycerate 3-Phosphotransferase Ec:2.7.1.31
   ATP + D-glycerate -> 3-Phospho-D-glycerate + ADP + H+  (cytosol)
   Genes: (SEHO0A_RS18635 or WP_000706380.1) or (SEHO0A_RS13115 or SEHO0A_RS18365)

4. Isocitrate:NADP+ Oxidoreductase (Decarboxylating) Ec:1.1.1.42
   Isocitrate + NADP+ <-> oxalatosuccinate(3-) + H+ + NADPH  (cytosol)
   Genes: SEHO0A_RS12105

5. Oxalosuccinate:NADP+ Oxidoreductase (Decarboxylating) Ec:1.1.1.42
   oxalatosuccinate(3-) + H+ -> 2-Oxoglutarate + CO2  (cytosol)
   Genes: SEHO0A_RS12105

Subsystem: Unassigned